Cardiolipin Biosynthesis CL(a-13:0/i-24:0/i-24:0/i-19:0) (SMP0049118, PW050026)

Organism: Homo sapiens
Category: Disease

Description
Cardiolipin (CL) is an important component of the inner mitochondrial membrane where it constitutes about 20% of the total lipid composition. It is essential for the optimal function of numerous enzymes that are involved in mitochondrial energy metabolism. (Wikipedia) Cardiolipin biosynthesis occurs mainly in the mitochondria, but there also exists an alternative synthesis route for CDP-diacylglycerol that takes place in the endoplasmic reticulum. This second route may supplement this pathway. All membrane-localized enzymes are coloured dark green in the image. First, dihydroxyacetone phosphate (or glycerone phosphate) from glycolysis is used by the cytosolic enzyme glycerol-3-phosphate dehydrogenase [NAD(+)] to synthesize sn-glycerol 3-phosphate. Second, the mitochondrial outer membrane enzyme glycerol-3-phosphate acyltransferase esterifies an acyl-group to the sn-1 position of sn-glycerol 3-phosphate to form 1-acyl-sn-glycerol 3-phosphate (lysophosphatidic acid or LPA). Third, the enzyme 1-acyl-sn-glycerol-3-phosphate acyltransferase converts LPA into phosphatidic acid (PA or 1,2-diacyl-sn-glycerol 3-phosphate) by esterifying an acyl-group to the sn-2 position of the glycerol backbone. PA is then transferred to the inner mitochondrial membrane to continue cardiolipin synthesis. Fourth, magnesium-dependent phosphatidate cytidylyltransferase catalyzes the conversion of PA into CDP-diacylglycerol. Fifth, CDP-diacylglycerol--glycerol-3-phosphate 3-phosphatidyltransferase synthesizes phosphatidylglycerophosphate (PGP). Sixth, phosphatidylglycerophosphatase and protein-tyrosine phosphatase dephosphorylates PGP to form phosphatidylglycerol (PG). Last, cardiolipin synthase catalyzes the synthesis of cardiolipin by transferring a phosphatidyl group from a second CDP-diacylglycerol to PG. It requires a divalent metal cation cofactor. Newly synthesized cardiolipins undergo remodeling, a process carried out by the enzyme tafazzin. A mutated tafazzin gene disrupts this post-synthetic remodeling and causes Barth syndrome (BTHS), an X-linked human disease (PMID: 16973164). BTHS patients seem to lack acyl specificity and consequently, many potential cardiolipin species can exist (PMID: 16226238).

Reactions and transport
1. NADH + Dihydroxyacetone phosphate + Hydrogen Ion => NAD + Glycerol 3-phosphate; enzyme: Glycerol-3-phosphate dehydrogenase [NAD(+)], cytoplasmic (GPD1)
2. Anteisotridecanoyl-CoA + Glycerol 3-phosphate => Coenzyme A + LPA(a-13:0/0:0); enzyme: Glycerol-3-phosphate acyltransferase 1, mitochondrial (GPAM)
3. Isotetracosanoyl-CoA + LPA(a-13:0/0:0) => Coenzyme A + PA(a-13:0/i-24:0); enzyme: 1-acyl-sn-glycerol-3-phosphate acyltransferase epsilon (AGPAT5)
4. PA(a-13:0/i-24:0) + Cytidine triphosphate => CDP-DG(a-13:0/i-24:0) + Pyrophosphate; enzyme: Phosphatidate cytidylyltransferase 2 (CDS2); EC 2.7.7.41
5. CDP-DG(a-13:0/i-24:0) + Glycerol 3-phosphate => Cytidine monophosphate + PGP(a-13:0/i-24:0); enzyme: CDP-diacylglycerol--glycerol-3-phosphate 3-phosphatidyltransferase, mitochondrial (PGS1); EC 2.7.8.5
6. Water + PGP(a-13:0/i-24:0) => PG(a-13:0/i-24:0) + Phosphate; enzyme: Phosphatidylglycerophosphatase and protein-tyrosine phosphatase 1 (PTPMT1)
7. CDP-DG(i-24:0/i-19:0) + PG(a-13:0/i-24:0) => Cytidine monophosphate + CL(a-13:0/i-24:0/i-24:0/i-19:0); enzyme: Cardiolipin synthase (CRLS1)

Linked pathways
Glycolysis via Dihydroxyacetone phosphate

Proteins
Phosphatidate cytidylyltransferase 2 (CDS2, O95674); Cardiolipin synthase (CRLS1, Q9UJA2); CDP-diacylglycerol--glycerol-3-phosphate 3-phosphatidyltransferase, mitochondrial (PGS1, Q32NB8); Glycerol-3-phosphate acyltransferase 1, mitochondrial (GPAM, Q9HCL2); Glycerol-3-phosphate dehydrogenase [NAD(+)], cytoplasmic (GPD1, P21695); Phosphatidylglycerophosphatase and protein-tyrosine phosphatase 1 (PTPMT1, Q8WUK0); 1-acyl-sn-glycerol-3-phosphate acyltransferase epsilon (AGPAT5, Q9NUQ2)

Metabolites
Anteisotridecanoyl-CoA; CDP-DG(a-13:0/i-24:0); CDP-DG(i-24:0/i-19:0); CL(a-13:0/i-24:0/i-24:0/i-19:0); Coenzyme A; Cytidine monophosphate; Cytidine triphosphate; Dihydroxyacetone phosphate; Glycerol 3-phosphate; Hydrogen Ion; Isotetracosanoyl-CoA; LPA(a-13:0/0:0); NAD; NADH; PA(a-13:0/i-24:0); PG(a-13:0/i-24:0); PGP(a-13:0/i-24:0); Phosphate; Pyrophosphate; Water

References
PMID 16678169, PMID 21173190, PMID 22409430, PMID 18238778, PMID 16460752, PMID 24549054, PMID 7772607, PMID 14702039, PMID 17974005